AGORA2 Burkholderia cenocepacia PC184: Aminobenzoate degradation
Organism: Burkholderia cenocepacia PC184
12 reactions and 15 genes.

1. 4-Aminobenzoate carboxy-lyase
   4-Aminobenzoate + H+ ⇌ Aniline + CO2  (cytosol)
   Genes: BCPG_RS22090

2. 2-Aminobenzoate carboxy-lyase
   anthranilate + H+ ⇌ Aniline + CO2  (cytosol)
   Genes: BCPG_RS22090

3. 4 hydroxybenzoate carboxy lyase phenol forming
   4-hydroxybenzoate + H+ ⇌ CO2 + Phenol  (cytosol)
   Genes: BCPG_RS13265

4. 4-Nitrophenyl phosphate phosphohydrolase, EC 3.1.3.1, 3.1.3.2, 3.1.3.41
   4-nitrophenyl phosphate(2-) + H2O → H+ + phosphate + 4-Hydroxynitrobenzene, p-Nitrophenol  (cytosol)
   Genes: WP_034174197.1 or BCPG_RS03030

5. ATP:anthranilate N-adenylyltransferase
   anthranilate + ATP ⇌ N-Adenylylanthranilate + Diphosphate  (cytosol)
   Genes: BCPG_RS14515

6. 4-aminobenzoate,NADPH:oxygen oxidoreductase (1-hydroxylating, decarboxylating)
   4-Aminobenzoate + 2 H+ + NADPH + O2 → 4-Aminophenol + CO2 + H2O + NADP+  (cytosol)
   Genes: WP_011548303.1 or BCPG_RS20420

7. 4-aminobenzoate,NADH:oxygen oxidoreductase (1-hydroxylating, decarboxylating)
   4-Aminobenzoate + 2 H+ + NADH + O2 → 4-Aminophenol + CO2 + H2O + NAD+  (cytosol)
   Genes: WP_011548303.1 or BCPG_RS20420

8. Acylamide aminohydrolase, EC 3.5.1.4
   Benzamide + H2O → benzoate + Ammonium  (cytosol)
   Genes: BCPG_RS02215 or WP_023476821.1 or BCPG_RS22750 or BCPG_RS16180

9. Digallate acylhydrolase
   Digallate + H2O ⇌ 2 Gallate + H+  (cytosol)
   Genes: WP_011548708.1

10. Dihydrophloroglucinol hydrolase
   Dihydrophloroglucinol + H2O ⇌ 3-Hydroxy-5-oxohexanoate + H+  (cytosol)
   Genes: BCPG_RS00800

11. Mandelonitrile benzaldehyde-lyase
   Benzaldehyde cyanohydrin ⇌ Benzaldehyde + hydrogen cyanide  (cytosol)
   Genes: WP_011544577.1

12. mandelamide hydrolase
   H2O + (R)-Mandelamide ⇌ Ammonium + (R)-Mandelate  (cytosol)
   Genes: WP_006477991.1

Genes: BCPG_RS22090, BCPG_RS13265, WP_034174197.1, BCPG_RS03030, BCPG_RS14515, WP_011548303.1, BCPG_RS20420, BCPG_RS02215, WP_023476821.1, BCPG_RS22750, BCPG_RS16180, WP_011548708.1, BCPG_RS00800, WP_011544577.1, WP_006477991.1